One subsystem of blankName (QuantitativeBiology/ai-hackathon-humangem), a genome-scale metabolic model of Homo sapiens: 256 reactions and 94 genes (part 1 of 2).

1. cholesterol,NADPH-hemoprotein reductase:oxygen oxidoreductase (7alpha-hydroxylating), EC 1.14.13.17
   cholesterol + H+ + NADPH + O2 => 7alpha-hydroxycholesterol + H2O + NADP+  (endoplasmic reticulum)
   Genes: CYP7A1
   Evidence: PMID 1591235, 2106520, 7288293

2. 7alpha-Hydroxycholesterol:NAD+ 3-oxidoreductase, EC 1.1.1.181
   7alpha-hydroxycholesterol + NAD+ => 7alpha-hydroxycholest-4-en-3-one + H+ + NADH  (endoplasmic reticulum)
   Genes: HSD3B7

3. 7alpha-hydroxycholest-4-en-3-one,[reduced NADPH---hemoprotein reductase]:oxygen oxidoreductase (12alpha-hydroxylating), EC 1.14.13.95
   7alpha-hydroxycholest-4-en-3-one + H+ + NADPH + O2 => 7alpha,12alpha-dihydroxycholest-4-en-3-one + H2O + NADP+  (endoplasmic reticulum)
   Genes: CYP8B1
   Evidence: PMID 1591235, 6806291

4. MAR01590, EC 1.14.13.95
   7alpha-hydroxycholest-4-en-3-one + H+ + NADH + O2 => 7alpha,12alpha-dihydroxycholest-4-en-3-one + H2O + NAD+  (endoplasmic reticulum)
   Genes: CYP8B1

5. Cholest-5-Ene-3Beta, 7Alpha-Diol:NAD+ 3-Oxidoreductase Bile Acid Biosynthesis, EC 1.1.1.181
   25-hydroxycholesterol + NADP+ <=> 7alpha-hydroxycholest-4-en-3-one + H+ + NADPH  (endoplasmic reticulum)
   Genes: HSD3B7
   Evidence: PMID 12679481

6. Cholest-5-ene-3beta,7alpha-diol:NAD+ 3-oxidoreductase, EC 1.1.1.181
   7alpha-hydroxycholesterol + NADP+ => 7alpha-hydroxycholest-4-en-3-one + H+ + NADPH  (endoplasmic reticulum)
   Genes: HSD3B7
   Evidence: PMID 12679481

7. 7alpha-Hydroxy-5beta-cholestan-3-one:NADP+ delta4-oxidoreductase, EC 1.3.1.3, 1.3.99.6
   7alpha,12alpha-dihydroxycholest-4-en-3-one + H+ + NADPH => 7alpha,12alpha-dihydroxy-5beta-cholestan-3-one + NADP+  (cytosol)
   Genes: AKR1D1
   Evidence: PMID 7508385

8. 3alpha,7alpha,12alpha-Trihydroxy-5beta-cholestane:NAD+ oxidoreductase (B-specific), EC 1.1.1.50
   7alpha,12alpha-dihydroxy-5beta-cholestan-3-one + H+ + NADH => 5beta-cholestan-3alpha,7alpha,12alpha-triol + NAD+  (cytosol)
   Genes: AKR1C4
   Evidence: PMID 1591235, 3459552

9. MAR01604, EC 1.14.13.15
   5beta-cholestan-3alpha,7alpha,12alpha-triol + H+ + NADPH + O2 => 5beta-cholestane-3alpha,7alpha,12alpha,26-tetrol + H2O + NADP+  (cytosol)
   Genes: CYP27A1
   Evidence: PMID 1591235, 271969, 4026854, 7077149

10. MAR01608, EC 1.14.13.15
   5beta-cholestane-3alpha,7alpha,12alpha,26-tetrol + NAD+ => 3alpha,7alpha,12alpha-trihydroxy-5beta-cholestan-26-al + H+ + NADH  (cytosol)
   Genes: CYP27A1
   Evidence: PMID 1591235, 6338006

11. 3alpha,7alpha,12alpha-Trihydroxy-5beta-cholestan-26-al:NAD+ 26-oxidoreductase, EC 1.14.13.15
   3alpha,7alpha,12alpha-trihydroxy-5beta-cholestan-26-al + H2O + NAD+ => 3alpha,7alpha,12alpha-trihydroxy-5beta-cholestanate + 2 H+ + NADH  (cytosol)
   Genes: CYP27A1
   Evidence: PMID 1591235, 5723340, 5914340

12. 3alpha,7alpha,12alpha-trihydroxy-5beta-cholestanoate:CoA ligase (AMP-forming), EC 6.2.1.7
   3alpha,7alpha,12alpha-trihydroxy-5beta-cholestanate + ATP + CoA => 25(R)THCA-CoA + AMP + PPi  (cytosol)
   Genes: SLC27A5 or SLC27A2
   Evidence: PMID 10479480, 10749848, 11980911

13. MAR03210
   H2O + NADP+ + 3alpha,7alpha,12alpha-trihydroxy-5beta-cholestan-27-al <=> 3alpha,7alpha,12alpha-trihydroxy-5beta-cholestanate + 2 H+ + NADPH  (cytosol)
   Evidence: PMID 9210654, 9660774

14. Aldehyde Dehydrogenase (NAD+), EC 1.2.1.3
   3alpha,7alpha,12alpha-trihydroxy-5beta-cholestanate + 2 H+ + NADH <=> H2O + NAD+ + 3alpha,7alpha,12alpha-trihydroxy-5beta-cholestan-27-al  (cytosol)
   Genes: ALDH3A1 or ALDH9A1
   Evidence: PMID 1591235

15. MAR03774
   5beta-cholestane-3alpha,7alpha,12alpha,27,27-pentaol <=> H2O + 3alpha,7alpha,12alpha-trihydroxy-5beta-cholestan-27-al  (cytosol)
   Evidence: PMID 9210654, 9660774

16. MAR01803, EC 1.14.13.15
   3alpha,7alpha,12alpha-trihydroxy-5beta-cholestan-26-al + H+ + NADH <=> 5beta-cholestane-3alpha,7alpha,12alpha,27-tetraol + NAD+  (cytosol)
   Genes: CYP27A1
   Evidence: PMID 9660774

17. MAR01804, EC 1.14.13.-
   5beta-cholestane-3alpha,7alpha,12alpha,27-tetraol + H+ + NADPH + O2 => 5beta-cholestane-3alpha,7alpha,12alpha,27,27-pentaol + H2O + NADP+  (cytosol)
   Genes: CYP2E1 or CYP27A1
   Evidence: PMID 9210654, 9660774

18. MAR03766
   5beta-cholestane-3alpha,7alpha,12alpha,26-tetrol + H+ + NADPH + O2 => 5beta-cholestane-3alpha,7alpha,12alpha,27,27-pentaol + H2O + NADP+  (cytosol)
   Evidence: PMID 9210654, 9660774

19. Quinine 3-Monooxygenase, EC 1.14.13.67
   5beta-cholestan-3alpha,7alpha,12alpha-triol + H+ + NADPH + O2 => H2O + NADP+ + 5beta-cholestane-3alpha,7alpha,12alpha,25-tetrol  (cytosol)
   Evidence: PMID 10706592, 11454857, 9931427

20. Quinine 3-Monooxygenase, EC 1.14.13.67
   H+ + NADPH + O2 + 5beta-cholestane-3alpha,7alpha,12alpha,25-tetrol => H2O + NADP+ + 5beta-cholestane-3alpha,7alpha,12alpha,23,25-pentol  (cytosol)
   Evidence: PMID 10706592, 11454857, 9931427

21. Quinine 3-Monooxygenase, EC 1.14.13.67
   H+ + NADPH + O2 + 5beta-cholestane-3alpha,7alpha,12alpha,25-tetrol => H2O + NADP+ + 5beta-cholestane-3alpha,7alpha,12alpha,24r,25-pentol  (cytosol)
   Evidence: PMID 10706592, 11454857, 9931427

22. Quinine 3-Monooxygenase, EC 1.14.13.67
   H+ + NADPH + O2 + 5beta-cholestane-3alpha,7alpha,12alpha,25-tetrol => H2O + NADP+ + 5beta-cholestane-3alpha,7alpha,12alpha,25,27-pentol  (cytosol)
   Evidence: PMID 10706592, 11454857, 9931427

23. 3alpha,7alpha,12alpha-Trihydroxy-5beta-cholestane:NADP+ oxidoreductase (B-specific), EC 1.1.1.50, 1.1.1.213
   7alpha,12alpha-dihydroxy-5beta-cholestan-3-one + H+ + NADPH => 5beta-cholestan-3alpha,7alpha,12alpha-triol + NADP+  (cytosol)
   Genes: AKR1C2 or AKR1C1 or AKR1C3 or AKR1C4
   Evidence: PMID 1591235, 3459552

24. MAR01605, EC 1.14.13.15
   5beta-cholestan-3alpha,7alpha,12alpha-triol + H+ + NADPH + O2 => 5beta-cholestane-3alpha,7alpha,12alpha,26-tetrol + H2O + NADP+  (mitochondria)
   Genes: CYP27A1
   Evidence: PMID 1708392, 2019602, 9660774

25. MAR01609, EC 1.14.13.15
   5beta-cholestane-3alpha,7alpha,12alpha,26-tetrol + NAD+ => 3alpha,7alpha,12alpha-trihydroxy-5beta-cholestan-26-al + H+ + NADH  (mitochondria)
   Genes: CYP27A1

26. MAR01613, EC 1.14.13.15
   3alpha,7alpha,12alpha-trihydroxy-5beta-cholestan-26-al + NADH + O2 => 3alpha,7alpha,12alpha-trihydroxy-5beta-cholestanate + H2O + NAD+  (mitochondria)
   Genes: CYP27A1

27. MAR03214
   3alpha,7alpha,12alpha-trihydroxy-5beta-cholestan-27-al + H2O + NADP+ <=> 3alpha,7alpha,12alpha-trihydroxy-5beta-cholestanate + 2 H+ + NADPH  (mitochondria)
   Genes: CYP27A1
   Evidence: PMID 9210654, 9660774

28. Aldehyde Dehydrogenase (NAD+), EC 1.2.1.3
   3alpha,7alpha,12alpha-trihydroxy-5beta-cholestanate + 2 H+ + NADH => 3alpha,7alpha,12alpha-trihydroxy-5beta-cholestan-27-al + H2O + NAD+  (mitochondria)
   Genes: ALDH2 or ALDH1B1 or ALDH7A1
   Evidence: PMID 1591235

29. MAR01806, EC 1.14.13.15
   3alpha,7alpha,12alpha-trihydroxy-5beta-cholestan-27-al + H+ + NADH <=> 5beta-cholestane-3alpha,7alpha,12alpha,27-tetraol + NAD+  (mitochondria)
   Genes: CYP27A1
   Evidence: PMID 9660774

30. MAR01802, EC 1.14.13.-
   5beta-cholestan-3alpha,7alpha,12alpha-triol + H+ + NADPH + O2 <=> 5beta-cholestane-3alpha,7alpha,12alpha,27-tetraol + H2O + NADP+  (mitochondria)
   Genes: CYP2E1 or CYP27A1
   Evidence: PMID 9660774, 9660774, 9210654

31. MAR01805, EC 1.14.13.-
   5beta-cholestane-3alpha,7alpha,12alpha,27-tetraol + H+ + NADPH + O2 => 5beta-cholestane-3alpha,7alpha,12alpha,27,27-pentaol + H2O + NADP+  (mitochondria)
   Genes: CYP2E1 or CYP27A1
   Evidence: PMID 9210654, 9660774

32. MAR01807, EC 1.14.13.15
   3alpha,7alpha,12alpha-trihydroxy-5beta-cholestan-27-al + H2O <=> 5beta-cholestane-3alpha,7alpha,12alpha,27,27-pentaol  (mitochondria)
   Genes: CYP27A1
   Evidence: PMID 9210654, 9660774

33. MAR03209, EC 1.14.13.67
   5beta-cholestane-3alpha,7alpha,12alpha,26-tetrol + NAD+ <=> 3alpha,7alpha,12alpha-trihydroxy-5beta-cholestan-27-al + H+ + NADH  (mitochondria)
   Genes: CYP27A1
   Evidence: PMID 9660774

34. MAR01614, EC 1.14.13.15
   3alpha,7alpha,12alpha-trihydroxy-5beta-cholestan-26-al + NADPH + O2 => 3alpha,7alpha,12alpha-trihydroxy-5beta-cholestanate + H2O + NADP+  (mitochondria)
   Genes: CYP27A1
   Evidence: PMID 1708392, 9660774

35. MAR01610, EC 1.14.13.15
   5beta-cholestane-3alpha,7alpha,12alpha,26-tetrol + NADP+ => 3alpha,7alpha,12alpha-trihydroxy-5beta-cholestan-26-al + H+ + NADPH  (mitochondria)
   Genes: CYP27A1
   Evidence: PMID 1708392, 9660774

36. MAR03768
   5beta-cholestane-3alpha,7alpha,12alpha,26-tetrol + H+ + NADPH + O2 => 5beta-cholestane-3alpha,7alpha,12alpha,27,27-pentaol + H2O + NADP+  (mitochondria)
   Genes: CYP27A1
   Evidence: PMID 9210654, 9660774

37. 3alpha,7alpha,12alpha-trihydroxy-5beta-cholestanoate:CoA ligase (AMP-forming), EC 6.2.1.7
   3alpha,7alpha,12alpha-trihydroxy-5beta-cholestanate + ATP + CoA => 25(R)THCA-CoA + AMP + PPi  (endoplasmic reticulum)
   Genes: SLC27A5 or SLC27A2
   Evidence: PMID 10198260, 3183523, 8301225

38. Alpha-Methylacyl Coenzyme A Racemase, EC 5.1.99.4
   25(R)THCA-CoA => 25(S)THCA-CoA  (endoplasmic reticulum)
   Genes: AMACR

39. 3alpha,7alpha,12alpha-trihydroxy-5beta-cholestanoate:CoA ligase (AMP-forming), EC 6.2.1.7
   3alpha,7alpha,12alpha-trihydroxy-5beta-cholestanate + ATP + CoA => 25(R)THCA-CoA + AMP + PPi  (peroxisome)
   Genes: SLC27A5 or SLC27A2

40. 3alpha,7alpha,12alpha-trihydroxy-5beta-cholestan-26-oyl-CoA 25-epimerase, EC 5.1.99.4
   25(R)THCA-CoA => 25(S)THCA-CoA  (peroxisome)
   Genes: AMACR
   Evidence: PMID 11864182, 11060344, 10709654, 11060344, 11060344

41. MAR01638, EC 1.3.3.6, 1.17.99.-
   25(S)THCA-CoA + FADH2 + O2 => 3alpha,7alpha,12alpha-trihydroxy-5beta-cholest-24-enoyl-CoA + FAD + 2 H2O  (peroxisome)
   Genes: ACOX3 or ACOX1
   Evidence: PMID 11356170, 8943006

42. (24R,25R)-3alpha,7alpha,12alpha,24-tetrahydroxy-5beta-cholestanoyl-CoA hydro-lyase [(24E)-3alpha,7alpha,12alpha-trihydroxy-5beta-cholest-24-enoyl-CoA-forming], EC 4.2.1.107
   3alpha,7alpha,12alpha-trihydroxy-5beta-cholest-24-enoyl-CoA + H2O => (24R,25R)3alpha,7alpha,12alpha,24-tetrahydroxy-5beta-cholestanoyl-CoA  (peroxisome)
   Genes: ACAA1 and EHHADH and HSD17B4
   Evidence: PMID 8902629, 10709654

43. (24R,25R)-3alpha,7alpha,12alpha,24-tetrahydroxy-5beta-cholestanoyl-CoA:NAD+ oxidoreductase, EC 1.1.1.35, 1.1.1.211
   (24R,25R)3alpha,7alpha,12alpha,24-tetrahydroxy-5beta-cholestanoyl-CoA + NAD+ => 3alpha,7alpha,12alpha-trihydroxy-5beta-24-oxocholestanoyl-CoA + H+ + NADH  (peroxisome)
   Genes: ACAA1 and EHHADH and HSD17B4
   Evidence: PMID 11330072, 10709654

44. 3alpha,7alpha,12alpha-trihydroxy-5beta-cholanoyl-CoA:propanoyl-CoA C-acyltransferase, EC 2.3.1.176, 2.3.1.16
   3alpha,7alpha,12alpha-trihydroxy-5beta-24-oxocholestanoyl-CoA + CoA => choloyl-CoA + propanoyl-CoA  (peroxisome)
   Genes: ACAA1 or SCP2 or MYO5B
   Evidence: PMID 1121274, 11356164, 6378901

45. choloyl-CoA hydrolase, EC 3.1.2.27
   choloyl-CoA + H2O => cholate + CoA + H+  (peroxisome)
   Genes: ACOT8
   Evidence: PMID 11454857, 10944470, 10817395, 11673457

46. Choloyl-CoA:glycine N-choloyltransferase, EC 2.3.1.65
   choloyl-CoA + taurine => CoA + taurocholate  (peroxisome)
   Genes: BAAT
   Evidence: PMID 10884298, 12239217, 12543708, 15026425, 3741411, 6884990

47. Bile Acid Coenzyme A: Amino Acid N-Acyltransferase, EC 2.3.1.65
   choloyl-CoA + glycine => CoA + glycocholate  (peroxisome)
   Genes: BAAT

48. MAR01659
   ATP [cytosol] + choloyl-CoA [cytosol] + H2O [cytosol] => ADP [cytosol] + choloyl-CoA [peroxisome] + H+ [cytosol] + Pi [cytosol]
   Genes: IDH3G or PDZD4 or ABCD1 or SLC6A8 or PNCK or SRPK3 or BCAP31
   Evidence: PMID 18619829, 6469982

49. choloyl-CoA hydrolase, EC 3.1.2.27
   choloyl-CoA + H2O => cholate + CoA + H+  (cytosol)
   Genes: ACOT8
   Evidence: PMID 10884298

50. MAR01830, EC 1.14.13.17
   cholate + H2O + NADP+ => 3alpha,12alpha-dihydroxy-5beta-cholanate + H+ + NADPH + O2  (cytosol)
   Genes: CYP7A1
   Evidence: PMID 12393855, 11344576

51. MAR01832, EC 6.2.1.7
   3alpha,12alpha-dihydroxy-5beta-cholanate + ATP + CoA => AMP + deoxycholoyl-CoA + PPi  (cytosol)
   Genes: SLC27A5 or SLC27A2
   Evidence: PMID 6639941

52. MAR01835, EC 2.3.1.65
   CoA + H+ + taurodeoxycholate <=> deoxycholoyl-CoA + taurine  (cytosol)
   Genes: BAAT
   Evidence: PMID 11980911, 11980911, 10884298

53. MAR10069
   deoxycholoyl-CoA + glycine => CoA + glycodeoxycholate  (cytosol)

54. Glycodeoxycholate amidohydrolase, EC 3.5.1.24
   3alpha,12alpha-dihydroxy-5beta-cholanate + glycine + H+ <=> glycodeoxycholate + H2O  (cytosol)

55. Glycodeoxycholic acid sulfotransferase, EC 2.8.2.14
   glycodeoxycholate + PAPS => H+ + PAP + Glycodeoxycholic acid 3-sulfate  (cytosol)
   Genes: SULT2A1
   Evidence: PMID 16949895, 19131563, 25210150

56. 3'-Phosphoadenylylsulfate:taurolithocholate sulfotransferase, EC 2.8.2.14
   PAPS + taurolithocholate <=> H+ + PAP + sulfotaurolithocholate  (cytosol)
   Genes: SULT2A1

57. Choloyl-CoA:glycine N-choloyltransferase, EC 2.3.1.65
   choloyl-CoA + taurine => CoA + taurocholate  (cytosol)
   Genes: BAAT
   Evidence: PMID 10884298, 12239217, 12543708, 15026425, 3741411, 6884990

58. Taurocholic acid sulfotransferase, EC 2.8.2.14
   PAPS + taurocholate => H+ + PAP + Taurocholic acid 3-sulfate  (cytosol)
   Genes: SULT2A1
   Evidence: PMID 16949895, 19131563, 25210150

59. 3alpha,7alpha-dihydroxy-5beta-cholanoyl-CoA:taurine N-choloyltransferase, EC 2.3.1.65
   chenodeoxycholoyl-CoA + taurine => CoA + taurochenodeoxycholate  (cytosol)
   Genes: BAAT
   Evidence: PMID 12810727, 6884990

60. Taurochenodeoxycholic acid 6alpha-hydroxylase, EC 1.14.13.97
   NADPH + O2 + taurochenodeoxycholate => H2O + NADP+ + Taurohyocholic acid; N-(3alpha,6alpha,7alpha-Trihydroxy-5beta-cholan-24-oyl)taurine  (cytosol)
   Genes: CYP3A4
   Evidence: PMID 10216279, 17263554

61. Taurochenodeoxycholic acid sulfotransferase, EC 2.8.2.14
   PAPS + taurochenodeoxycholate => H+ + PAP + Taurochenodeoxycholic acid 3-sulfate  (cytosol)
   Genes: SULT2A1
   Evidence: PMID 16949895, 19131563, 25210150

62. MAR01841, EC 6.2.1.-, 2.3.1.65
   ATP + lithocholate + taurine => AMP + H+ + PPi + taurolithocholate  (cytosol)
   Genes: BAAT
   Evidence: PMID 11980911, 11980911

63. hypotaurine:NAD+ oxidoreductase, EC 1.8.1.3
   H+ + NADH + taurine => H2O + hypotaurine + NAD+  (cytosol)
   Evidence: PMID 13979247, 16680556, 7295801 Closed in the default model.

64. MAR08759
   2 hypotaurine + O2 => 2 taurine  (cytosol) Closed in the default model.

65. Formation of Tauroursodeoxycholate
   taurine + Ursodeoxycholyl Coenzyme A => CoA + tauroursodeoxycholate  (cytosol)
   Genes: BAAT
   Evidence: PMID 11344576, 6631218

66. Transport of Bile Acid, Tauroursodeoxycholate, Active Transport
   ATP [cytosol] + H2O [cytosol] + tauroursodeoxycholate [cytosol] => ADP [cytosol] + H+ [cytosol] + Pi [cytosol] + tauroursodeoxycholate [extracellular]
   Genes: ABCB11 or ABCC3 or ABCC11
   Evidence: PMID 19498215

67. Tauroursodeoxycholic acid sulfotransferase, EC 2.8.2.14
   PAPS + tauroursodeoxycholate => H+ + PAP + Tauroursodeoxycholic acid 3-sulfate  (cytosol)
   Genes: SULT2A1
   Evidence: PMID 16949895, 19131563, 25210150

68. MAR10093
   taurine + alpha-muricholoyl-CoA => CoA + H+ + tauro-alpha-muricholic acid  (cytosol)
   Evidence: PMID 12810727, 6884990

69. MAR10096
   taurine + beta-muricholoyl-CoA => CoA + H+ + tauro-beta-muricholic acid  (cytosol)
   Evidence: PMID 12810727, 6884990

70. MAR10099
   taurine + omega-muricholoyl-CoA => CoA + H+ + tauro-omega-muricholic acid  (cytosol)
   Evidence: PMID 12810727, 6884990

71. MAR10107
   taurine + hyocholoyl-CoA => CoA + H+ + taurohyocholic acid  (cytosol)
   Evidence: PMID 12810727, 6884990

72. MAR10113
   taurine + dehydrocholoyl-CoA => CoA + H+ + taurodehydrocholic acid  (cytosol)
   Evidence: PMID 12810727, 6884990

73. MAR10123
   taurine + hyodeoxycholoyl-CoA => CoA + H+ + tauro-hyodeoxycholic acid  (cytosol)

74. MAR10130
   taurine + ursodeoxycholoyl-CoA => CoA + tauroursodeoxycholate  (cytosol)

75. 3-dehydro-deoxycholic acid formation, EC 1.14.13.97
   3alpha,12alpha-dihydroxy-5beta-cholanate + H+ + NADPH + O2 => 2 H2O + NADP+ + 3-dehydro-Deoxycholate  (cytosol)
   Genes: CYP3A4
   Evidence: PMID 15708356, 17263554

76. UDP-Glucuronosyltransferase (UGT) cytosolic (deoxycholic acid), EC 2.4.1.17
   3alpha,12alpha-dihydroxy-5beta-cholanate + UDP-glucuronate => UDP + Deoxycholic acid-24glucuronide, CDA-24G  (cytosol)
   Genes: UGT2B7 or UGT2A1
   Evidence: PMID 23756265, 21995321

77. UDP-Glucuronosyltransferase (UGT) cytosolic (deoxycholic acid), EC 2.4.1.17
   3alpha,12alpha-dihydroxy-5beta-cholanate + UDP-glucuronate => UDP + Deoxycholic acid-3glucuronide, CDA-3G  (cytosol)
   Genes: UGT2B7 or UGT2A1
   Evidence: PMID 23756265, 21995321

78. Deoxycholic acid sulfotransferase, EC 2.8.2.14
   3alpha,12alpha-dihydroxy-5beta-cholanate + PAPS => H+ + PAP + Deoxycholic acid 3-sulfate  (cytosol)
   Genes: SULT2A1
   Evidence: PMID 16949895, 19131563, 25210150

79. 3-dehydrocholic acid formation, EC 1.14.13.97
   cholate + H+ + NADPH + O2 => 2 H2O + NADP+ + 3-Dehydrocholic acid; 3oxo-7alpha,12alpha-Dihydroxy-5beta-cholan-24-oic acid  (cytosol)
   Genes: CYP3A4
   Evidence: PMID 15708356, 17263554

80. UDP-Glucuronosyltransferase (UGT) cytosolic (cholic acid), EC 2.4.1.17
   cholate + UDP-glucuronate => UDP + Cholic acid-24glucuronide, CA-24G  (cytosol)
   Genes: UGT2A1
   Evidence: PMID 10529008, 8244999, 21995321, 23756265

81. Cholic acid sulfotransferase, EC 2.8.2.14
   cholate + PAPS => H+ + PAP + Cholic acid 3-sulfate  (cytosol)
   Genes: SULT2A1
   Evidence: PMID 16949895, 19131563, 25210150

82. Choloyl-CoA:glycine N-choloyltransferase, EC 2.3.1.65
   choloyl-CoA + glycine => CoA + glycocholate  (cytosol)
   Genes: BAAT
   Evidence: PMID 10884298, 12239217, 12543708, 15026425, 3741411, 6884990

83. Glycocholic acid sulfotransferase, EC 2.8.2.14
   glycocholate + PAPS => H+ + PAP + Glycocholic acid 3-sulfate  (cytosol)
   Genes: SULT2A1
   Evidence: PMID 16949895, 19131563, 25210150

84. MAR01682, EC 1.14.13.15
   5beta-cholestane-3alpha,7alpha-diol + H+ + NADPH + O2 => 5beta-cholestane-3alpha,7alpha,26-triol + H2O + NADP+  (mitochondria)
   Genes: CYP27A1
   Evidence: PMID 1708392, 2019602, 9660774

85. MAR01685, EC 1.14.13.15
   5beta-cholestane-3alpha,7alpha,26-triol + NADP+ => 3alpha,7alpha-dihydroxy-5beta-cholestan-26-al + H+ + NADPH  (mitochondria)
   Genes: CYP27A1
   Evidence: PMID 1708392, 9660774

86. MAR01693, EC 1.14.13.15
   3alpha,7alpha-dihydroxy-5beta-cholestan-26-al + NADPH + O2 => 3alpha,7alpha-dihydroxy-5beta-cholestanate + H2O + NADP+  (mitochondria)
   Genes: CYP27A1
   Evidence: PMID 1708392, 9660774

87. MAR02891, EC 1.14.13.67
   3alpha,7alpha-dihydroxy-5beta-cholestan-26-al + H2O + NADP+ <=> 3alpha,7alpha-dihydroxy-5beta-cholestanate + 2 H+ + NADPH  (mitochondria)
   Genes: CYP27A1
   Evidence: PMID 9660774

88. MAR02885, EC 1.5.3.11
   5beta-cholestane-3alpha,7alpha,26-triol + NAD+ <=> 3alpha,7alpha-dihydroxy-5beta-cholestan-26-al + H+ + NADH  (mitochondria)
   Genes: CYP27A1
   Evidence: PMID 9660774

89. 5-Beta-Cytochrome P450, Family 27, Subfamily A, Polypeptide 1, EC 1.14.13.15
   5beta-cholestane-3alpha,7alpha,26-triol + H+ + NADPH + O2 => 3alpha,7alpha-dihydroxy-5beta-cholestan-26-al + 2 H2O + NADP+  (mitochondria)
   Genes: CYP27A1

90. MAR01687, EC 1.14.15.15
   5beta-cholestane-3alpha,7alpha-diol + H+ + NADPH + O2 => 5beta-cholestane-3alpha,7alpha,27-triol + H2O + NADP+  (mitochondria)
   Genes: CYP27A1
   Evidence: PMID 11454857

91. MAR01689, EC 1.14.15.15
   5beta-cholestane-3alpha,7alpha,27-triol + NAD+ => 3alpha,7alpha-dihydroxy-5beta-cholestan-27-al + H+ + NADH  (mitochondria)
   Genes: CYP27A1
   Evidence: PMID 9660774

92. MAR01691, EC 1.14.13.15
   3alpha,7alpha-dihydroxy-5beta-cholestan-27-al + H2O + NADP+ => 3alpha,7alpha-dihydroxy-5beta-cholestanate + 2 H+ + NADPH  (mitochondria)
   Genes: CYP27A1
   Evidence: PMID 9660774

93. 3alpha,7alpha-dihydroxy-5beta-cholestanate:CoA ligase (AMP-forming), EC 6.2.1.28, 6.2.1.7
   3alpha,7alpha-dihydroxy-5beta-cholestanate + ATP + CoA => 25(R)DHCA-CoA + AMP + PPi  (endoplasmic reticulum)
   Genes: SLC27A5 or SLC27A2
   Evidence: PMID 10198260, 12543708, 3183523

94. Alpha-Methylacyl Coenzyme A Racemase (Reductase), EC 5.1.99.4
   25(R)DHCA-CoA + 0.5 O2 => H2O + 3alpha,7alpha-dihydroxy-5beta-cholest-24-enoyl-CoA  (endoplasmic reticulum)
   Genes: AMACR

95. 3alpha,7alpha-dihydroxy-5beta-cholestanate:CoA ligase (AMP-forming), EC 6.2.1.28, 6.2.1.7
   3alpha,7alpha-dihydroxy-5beta-cholestanate + ATP + CoA => 25(R)DHCA-CoA + AMP + PPi  (peroxisome)
   Genes: SLC27A5 or SLC27A2
   Evidence: PMID 10198260, 12543708, 3183523

96. 3alpha,7alpha-dihydroxy-5beta-cholestanoyl-CoA 25-epimerase, EC 5.1.99.4
   25(R)DHCA-CoA <=> 25(S)DHCA-CoA  (peroxisome)
   Genes: AMACR
   Evidence: PMID 7649182, 11060344, 10655068

97. MAR01704, EC 1.17.99.3
   25(S)DHCA-CoA + FAD => 3alpha,7alpha-dihydroxy-5beta-cholest-24-enoyl-CoA + FADH2  (peroxisome)
   Genes: ACOX2
   Evidence: PMID 8943006, 8387517

98. (24R,25R)-3alpha,7alpha,24-trihydroxy-5beta-cholestanoyl-CoA hydro-lyase [(24E)-3alpha,7alpha-Dihydroxy-5beta-cholest-24-enoyl-CoA-forming], EC 4.2.1.107
   3alpha,7alpha-dihydroxy-5beta-cholest-24-enoyl-CoA + H2O => (24R,25R)3alpha,7alpha,24-trihydroxy-5beta-cholestanoyl-CoA  (peroxisome)
   Genes: EHHADH or HSD17B4
   Evidence: PMID 8902629, 19357427

99. (24R,25R)-3alpha,7alpha,24-trihydroxy-5beta-cholestanoyl-CoA:NAD+ oxidoreductase, EC 4.2.1.107
   (24R,25R)3alpha,7alpha,24-trihydroxy-5beta-cholestanoyl-CoA + NAD+ => 3alpha,7alpha-dihydroxy-24-oxo-5beta-cholestanoyl coa + H+ + NADH  (peroxisome)
   Genes: ACAA1 and EHHADH and HSD17B4
   Evidence: PMID 8902629

100. Propanoyl-CoA:acetyl-CoA C-acyltransferase, EC 2.3.1.176, 2.3.1.154
   3alpha,7alpha-dihydroxy-24-oxo-5beta-cholestanoyl coa + CoA => chenodeoxycholoyl-CoA + propanoyl-CoA  (peroxisome)
   Genes: ACAA1 or SCP2 or MYO5B
   Evidence: PMID 1703300, 10706581

101. chenodeoxycholoyl-CoA hydrolase, EC 3.1.2.2
   chenodeoxycholoyl-CoA + H2O => chenodiol + CoA + H+  (peroxisome)
   Genes: ACOT7 or ACOT2 or BAAT or ACOT4 or ACOT1 or ACOT6
   Evidence: PMID 11673457, 11454857, 10944470, 10817395

102. 3alpha,7alpha-dihydroxy-5beta-cholanoyl-CoA:taurine N-choloyltransferase, EC 2.3.1.65
   chenodeoxycholoyl-CoA + taurine => CoA + taurochenodeoxycholate  (peroxisome)
   Genes: BAAT
   Evidence: PMID 12810727, 6884990

103. Bile Acid Coenzyme A: Amino Acid N-Acyltransferase, EC 2.3.1.65
   chenodeoxycholoyl-CoA + glycine => CoA + glycochenodeoxycholate  (peroxisome)
   Genes: BAAT

104. Hydroxysteroid (17-Beta) Dehydrogenase 4
   (24R,25R)3alpha,7alpha,24-trihydroxy-5beta-cholestanoyl-CoA + 2 H+ + 2 NADPH + O2 => 3alpha,7alpha-dihydroxy-5beta-cholest-24-enoyl-CoA + 3 H2O + 2 NADP+  (peroxisome)
   Genes: HSD17B4

105. Peroxisomal Thiolase 2, EC 2.7.7.4
   7 3alpha,7alpha-dihydroxy-5beta-cholest-24-enoyl-CoA + 3 CO2 + 8 CoA + 2 H2O => 8 propanoyl-CoA + 7 Chenodeoxyglycocholoyl Coenzyme A  (peroxisome)
   Genes: SCP2
   Evidence: PMID 1703300

106. Bile Acid Coenzyme A: Amino Acid N-Acyltransferase, EC 2.3.1.65
   glycine + Chenodeoxyglycocholoyl Coenzyme A => CoA + glycochenodeoxycholate  (peroxisome)
   Genes: BAAT

107. Alpha-Methylacyl Coenzyme A Racemase (Reductase), EC 5.1.99.4
   25(R)DHCA-CoA + 0.5 O2 => 3alpha,7alpha-dihydroxy-5beta-cholest-24-enoyl-CoA + H2O  (peroxisome)
   Genes: AMACR

108. Propionyl Coenzyme A C2-Trimethyltridecanoyltransferase, EC 2.3.1.154
   25(R)DHCA-CoA + CoA + O2 => chenodeoxycholoyl-CoA + H2O + propanoyl-CoA  (peroxisome)
   Genes: SCP2
   Evidence: PMID 10706581

109. chenodeoxycholate:CoA ligase (AMP-forming), EC 6.2.1.7
   ATP + chenodiol + CoA => AMP + chenodeoxycholoyl-CoA + PPi  (endoplasmic reticulum)
   Genes: SLC27A5 or SLC27A2
   Evidence: PMID 10749848, 10884298, 15026425, 438652, 6173037

110. cholesterol,NADPH-hemoprotein reductase:oxygen oxidoreductase (24-hydroxylating), EC 1.14.13.98
   cholesterol + H+ + NADPH + O2 => 24-hydroxycholesterol + H2O + NADP+  (cytosol)
   Genes: CYP46A1
   Evidence: PMID 14640697, 10377398

111. MAR01737, EC 1.14.13.99
   24-hydroxycholesterol + H+ + NADPH + O2 => cholest-5-ene-3beta,7alpha,24(S)-triol + H2O + NADP+  (cytosol)
   Genes: CYP39A1
   Evidence: PMID 10748047

112. MAR01738, EC 1.1.1.181
   cholest-5-ene-3beta,7alpha,24(S)-triol + NAD+ => 4-cholesten-7alpha,24(S)-diol-3-one + H+ + NADH  (cytosol)
   Genes: HSD3B7
   Evidence: PMID 12679481, 11067870

113. MAR01739, EC 1.14.13.95
   4-cholesten-7alpha,24(S)-diol-3-one + H+ + NADPH + O2 => 4-cholesten-7alpha,12alpha,24(S)-triol-3-one + H2O + NADP+  (cytosol)
   Genes: CYP8B1
   Evidence: PMID 10051404

114. MAR01740, EC 1.3.1.3
   4-cholesten-7alpha,12alpha,24(S)-triol-3-one + H+ + NADPH => 5beta-cholestan-7alpha,12alpha,24(S)-triol-3-one + NADP+  (cytosol)
   Genes: AKR1D1
   Evidence: PMID 7508385

115. MAR01742, EC 1.1.1.50
   5beta-cholestan-7alpha,12alpha,24(S)-triol-3-one + H+ + NADPH => 5beta-cholestan-3alpha,7alpha,12alpha,24(S)-tetrol + NADP+  (cytosol)
   Genes: AKR1C4
   Evidence: PMID 11158055

116. MAR01741, EC 1.3.1.3
   4-cholesten-7alpha,24(S)-diol-3-one + H+ + NADPH => 5beta-cholestan-7alpha,24(S)-diol-3-one + NADP+  (cytosol)
   Genes: AKR1D1
   Evidence: PMID 7508385

117. MAR01743, EC 1.1.1.50
   5beta-cholestan-7alpha,24(S)-diol-3-one + H+ + NADPH => 5beta-cholestan-3alpha,7alpha,24(S)-triol + NADP+  (cytosol)
   Genes: AKR1C4
   Evidence: PMID 11158055

118. MAR01746, EC 1.14.13.15
   5beta-cholestan-3alpha,7alpha,12alpha,24(S)-tetrol + H+ + NADPH + O2 => 5beta-cholestan-3alpha,7alpha,12alpha,24(S),27-pentol + H2O + NADP+  (mitochondria)
   Genes: CYP27A1
   Evidence: PMID 1708392, 2019602, 9660774

119. MAR01748, EC 1.14.13.15
   5beta-cholestan-3alpha,7alpha,12alpha,24(S),27-pentol + H+ + NADPH + O2 => 3alpha,7alpha,12alpha,24(S)-tetrahydroxy-5beta-cholestan-27-al + 2 H2O + NADP+  (mitochondria)
   Genes: CYP27A1
   Evidence: PMID 1708392, 9660774

120. MAR01750, EC 1.14.13.15
   3alpha,7alpha,12alpha,24(S)-tetrahydroxy-5beta-cholestan-27-al + NADPH + O2 => H2O + NADP+ + tetraHCA  (mitochondria)
   Genes: CYP27A1
   Evidence: PMID 1708392, 9660774

121. MAR01747, EC 1.14.13.15
   5beta-cholestan-3alpha,7alpha,24(S)-triol + H+ + NADPH + O2 => 5beta-cholestan-3alpha,7alpha,24(S),27-tetrol + H2O + NADP+  (mitochondria)
   Genes: CYP27A1
   Evidence: PMID 1708392, 2019602, 9660774

122. MAR01749, EC 1.14.13.15
   5beta-cholestan-3alpha,7alpha,24(S),27-tetrol + H+ + NADPH + O2 => 3alpha,7alpha,24(S)-trihydroxy-5beta-cholestan-27-al + 2 H2O + NADP+  (mitochondria)
   Genes: CYP27A1
   Evidence: PMID 1708392, 9660774

123. MAR01751, EC 1.14.13.15
   3alpha,7alpha,24(S)-trihydroxy-5beta-cholestan-27-al + NADPH + O2 => 3,7,24THCA + H2O + NADP+  (mitochondria)
   Genes: CYP27A1
   Evidence: PMID 1708392, 9660774

124. MAR01754, EC 6.2.1.7
   ATP + CoA + tetraHCA => 25(R)TetraHCA-CoA + AMP + PPi  (cytosol)
   Genes: SLC27A5 or SLC27A2
   Evidence: PMID 10479480, 10749848, 11980911

Subsystem: Bile acid biosynthesis